One subsystem of AGORA2 Escherichia coli O104 H4 str 11 02092, a genome-scale metabolic model of Escherichia coli O104 H4 str 11 02092, version 2.01: 24 reactions and 22 genes.

1. S-Adenosyl-L-methionine:zymosterol C-methyltransferase
   S-Adenosyl-L-methionine + zymosterol <=> S-Adenosyl-L-homocysteine + Fecosterol + H+  (cytosol)
   Genes: BAE64_RS22795 or WP_000816232.1

2. S-Adenosyl-L-methionine: Cycloartenol Methyltransferase
   S-Adenosyl-L-methionine + Cycloartenol <=> 24-Methylenecycloartanol + S-Adenosyl-L-homocysteine + H+  (cytosol)
   Genes: WP_000816232.1 or BAE64_RS22795

3. S-Adenosyl-L-methionine:cytochrome-c-L-lysine N6-methyltransferase
   Protein N6,N6-dimethyl-L-lysine + S-Adenosyl-L-methionine <=> Protein N6,N6,N6-trimethyl-L-lysine + S-Adenosyl-L-homocysteine  (cytosol)
   Genes: BAE64_RS19755

4. S-Adenosyl-L-methionine:calmodulin-L-lysine N6-methyltransferase
   S-Adenosyl-L-methionine + Calmodulin L-lysine <=> S-Adenosyl-L-homocysteine + Calmodulin N6-methyl-L-lysine + H+  (cytosol)
   Genes: BAE64_RS19755

5. S-adenosyl-L-methionine:16-methoxy-2,3-dihydro-3-hydroxytabersonine N-methyltransferase
   16-Methoxy-2,3-dihydro-3-hydroxytabersonine + S-Adenosyl-L-methionine <=> S-Adenosyl-L-homocysteine + Deacetoxyvindoline + H+  (cytosol)
   Genes: WP_000805455.1 or BAE64_RS10980

6. S-Adenosyl-L-methionine:5,7,4-trihydroxyflavone 4-O-methyltransferase
   S-Adenosyl-L-methionine + Apigenin <=> Acacetin + S-Adenosyl-L-homocysteine + H+  (cytosol)
   Genes: BAE64_RS08135 or WP_000098911.1

7. hydroxycinnamoyl-CoA:anthocyanidin 3,5-diglucoside 5-O-glucoside-6-O-hydroxycinnamoyltransferase
   Caffeoyl-CoA + Pelargonidin 3,5-di-beta-D-glucoside <=> CoA + H+ + Pelargonidin 3-glucoside 5-caffeoylglucoside  (cytosol)
   Genes: BAE64_RS04850

8. hydroxycinnamoyl-CoA:anthocyanidin 3,5-diglucoside 5-O-glucoside-6-O-hydroxycinnamoyltransferase
   Caffeoyl-CoA + Delphinidin 3,5-diglucoside <=> CoA + Delphinidin 3-glucoside 5-caffoyl-glucoside + H+  (cytosol)
   Genes: BAE64_RS04850

9. hydroxycinnamoyl-CoA:anthocyanidin 3,5-diglucoside 5-O-glucoside-6-O-hydroxycinnamoyltransferase
   4-coumaroyl-CoA(4-) + Pelargonidin 3,5-di-beta-D-glucoside <=> Pelargonidin 3-O-beta-D-glucoside 5-O-(6-coumaroyl-beta-D-glucoside) + CoA  (cytosol)
   Genes: BAE64_RS04850

10. hydroxycinnamoyl-CoA:anthocyanidin 3,5-diglucoside 5-O-glucoside-6-O-hydroxycinnamoyltransferase
   4-coumaroyl-CoA(4-) + Delphinidin 3,5-diglucoside <=> Delphinidin 3-O-beta-D-glucoside 5-O-(6-coumaroyl-beta-D-glucoside) + CoA  (cytosol)
   Genes: BAE64_RS04850

11. hydroxycinnamoyl-CoA:anthocyanidin 3,5-diglucoside 5-O-glucoside-6-O-hydroxycinnamoyltransferase
   Caffeoyl-CoA + Cyanin <=> Cyanidin 3-glucoside 5-caffeoylglucoside + CoA + H+  (cytosol)
   Genes: BAE64_RS04850

12. hydroxycinnamoyl-CoA:anthocyanidin 3,5-diglucoside 5-O-glucoside-6-O-hydroxycinnamoyltransferase
   4-coumaroyl-CoA(4-) + Cyanin <=> Cyanidin 3-O-beta-D-glucoside 5-O-(6-coumaroyl-beta-D-glucoside) + CoA  (cytosol)
   Genes: BAE64_RS04850

13. Kievitone-hydrate hydro-lyase
   Kievitone hydrate <=> H2O + Kievitone  (cytosol)
   Genes: BAE64_RS01890

14. 4-Methylumbelliferyl-acetate acylhydrolase
   4-Methylumbelliferyl acetate + H2O <=> Acetate + H+ + Hymecromone  (cytosol)
   Genes: WP_000801832.1 or BAE64_RS12825

15. Malonyl-CoA:anthranilate N-malonyltransferase
   anthranilate + Malonyl-CoA <=> CoA + N-Malonylanthranilate  (cytosol)
   Genes: BAE64_RS11135 or WP_001186650.1

16. (R)-mandelate:NAD+ 2-oxidoreductase
   NAD+ + (R)-Mandelate <=> Benzoylformate + H+ + NADH  (cytosol)
   Genes: BAE64_RS26405 or WP_000799956.1 or WP_001289162.1

17. Orsellinate carboxy-lyase
   H+ + Orsellinate <=> CO2 + Orcinol  (cytosol)
   Genes: WP_000863197.1

18. quercetin:oxygen 2,3-oxidoreductase (decyclizing)
   O2 + Quercetin <=> 2-Protocatechoylphloroglucinolcarboxylate + carbon monoxide  (cytosol)
   Genes: WP_000639066.1

19. (R)-(+)-Citronellal:NAD+ Oxidoreductase
   H2O + NAD+ + (R)-(+)-Citronellal <=> Citronellate + 2 H+ + NADH  (cytosol)
   Genes: WP_001289162.1 or WP_000799956.1 or BAE64_RS26405

20. (S)-(-)-Citronellal:NAD+ Oxidoreductase
   H2O + NAD+ + (S)-3,7-Dimethyloct-6-enal <=> Citronellate + 2 H+ + NADH  (cytosol)
   Genes: WP_000799956.1 or BAE64_RS26405 or WP_001289162.1

21. thiomorpholine-3-carboxylate:NADP+ 5,6-oxidoreductase
   NADP+ + Thiomorpholine 3-carboxylate <=> 3,4-Dehydrothiomorpholine-3-carboxylate + H+ + NADPH  (cytosol)
   Genes: WP_001028096.1 or BAE64_RS15425

22. thiomorpholine-3-carboxylate:NAD+ 5,6-oxidoreductase
   NAD+ + Thiomorpholine 3-carboxylate <=> 3,4-Dehydrothiomorpholine-3-carboxylate + H+ + NADH  (cytosol)
   Genes: WP_001028096.1 or BAE64_RS15425

23. violaxanthin-neoxanthin isomerase (epoxide-opening)
   Violaxanthin <=> Neoxanthin  (cytosol)
   Genes: BAE64_RS14145 or BAE64_RS10265

24. violaxanthin-neoxanthin isomerase (epoxide-opening)
   9-cis-Neoxanthin <=> 9-cis-Violaxanthin  (cytosol)
   Genes: BAE64_RS10265 or BAE64_RS14145

Subsystem: Flavonoid, isoflavonoid, and polyphenol metabolism